EMBL GEMs Mycoplasma columbinum ATCC 29257: Folate Metabolism
Organism: Mycoplasma columbinum ATCC 29257
8 reactions and 3 genes.
The model file names no subsystems; reactions are grouped by the subsystem or pathway that their identifiers have in BiGG, VMH, KEGG or MetaCyc, so a group may be only a fragment of its pathway.

1. Alkaline phosphatase  Dihydroneopterin, EC 3.1.3.1
   2-Amino-4-hydroxy-6-(erythro-1,2,3-trihydroxypropyl)dihydropteridine triphosphate + 3 H2O -> Dihydroneopterin + 2 H+ + 3 Phosphate  (cytosol)

2. Folate reductase, EC 1.5.1.3
   NADPH + Folate -> 7,8-Dihydrofolate + NADP+  (cytosol)

3. Formate-tetrahydrofolate ligase, EC 6.3.4.3
   ATP + Formate + 5,6,7,8-Tetrahydrofolate -> 10-Formyltetrahydrofolate + ADP + Phosphate  (cytosol)
   Genes: WP_029891849.1

4. Methenyltetrahydrofolate cyclohydrolase, EC 3.5.4.9
   H2O + 5,10-Methenyltetrahydrofolate <-> 10-Formyltetrahydrofolate + H+  (cytosol)
   Genes: WP_029891849.1

5. Glycolaldehyde dehydrogenase, EC 1.2.1.21
   Glycolaldehyde + H2O + NAD+ -> Glycolate + 2 H+ + NADH  (cytosol)
   Genes: WP_029891742.1

6. Methylenetetrahydrofolate dehydrogenase (NADP), EC 1.5.1.5
   5,10-Methylenetetrahydrofolate + NADP+ <-> 5,10-Methenyltetrahydrofolate + NADPH  (cytosol)
   Genes: WP_029891849.1

7. Tetrahydrofolate aminomethyltransferase, EC 2.1.2.10
   H2O + 5,10-Methenyltetrahydrofolate -> 5-Formyltetrahydrofolate + H+  (cytosol)
   Genes: WP_029891986.1

8. Aminomethyltransferase, EC 2.1.2.10
   5-Formyltetrahydrofolate + H+ -> H2O + 5,10-Methenyltetrahydrofolate  (cytosol)